# Phosphotransferase system (PTS) - Mesorhizobium sp. J8
KEGG pathway mesj02060
Organism: Mesorhizobium sp. J8 (Prokaryotes > Bacteria > Alphaproteobacteria > Mesorhizobium)
Genes are placed on KEGG's reference pathway by orthology. The organism may not use every step.
Class: Environmental Information Processing > Membrane transport

[Interactions and regulation (reference wiring, genes placed by orthology)]
* MJ8_31510 [ptsI] activates MJ8_02280 [ptsH]/MJ8_06170 [ptsH] by phosphorylation.
* MJ8_02280 [ptsH]/MJ8_06170 [ptsH] activates MJ8_02290 [manXa], the complex of MJ8_31490 [srlE] + MJ8_31500 [srlB] + MJ8_31480 [srlA] and the complex of MJ8_11450 [gatB] + MJ8_11470 [gatC] + MJ8_11460 [gatA] by phosphorylation.
* MJ8_02290 [manXa] is linked to D-Mannose 6-phosphate (relation type not given).
* The complex of MJ8_11450 [gatB] + MJ8_11470 [gatC] + MJ8_11460 [gatA] is linked to Galactitol 1-phosphate (relation type not given).
* The complex of MJ8_31490 [srlE] + MJ8_31500 [srlB] + MJ8_31480 [srlA] is linked to Sorbitol 6-phosphate (relation type not given).
* D-Mannose is linked to MJ8_02290 [manXa] (relation type not given).
* Nitrogen is linked to MJ8_54960 [ptsN] (relation type not given).
* D-Sorbitol is linked to the complex of MJ8_31490 [srlE] + MJ8_31500 [srlB] + MJ8_31480 [srlA] (relation type not given).
* Galactitol is linked to the complex of MJ8_11450 [gatB] + MJ8_11470 [gatC] + MJ8_11460 [gatA] (relation type not given).

[Genes]
* MJ8_11460: PTS system mannitol-specific EIICBA component [K02773; EC 2.7.1.200]
* MJ8_11450: PTS system galactitol-specific EIIB component [K02774; EC 2.7.1.200]
* MJ8_11470: PTS system galactitol-specific EIIC component [K02775]
* MJ8_31500: PTS system glucitol\/sorbitol-specific EIIA component [K02781; EC 2.7.1.198]
* MJ8_31490: PTS system glucitol\/sorbitol-specific EIIB component [K02782; EC 2.7.1.198]
* MJ8_31480: PTS system glucitol/sorbitol-specific EIIC component [K02783]
* MJ8_02280: HPr-like protein Crh [K02784]
* MJ8_06170: phosphocarrier protein HPr [K02784]
* MJ8_02290: PTS system sorbose-specific EIIA component [K02793; EC 2.7.1.191]
* MJ8_54960: nitrogen regulatory protein [K02806; EC 2.7.1.-]
* MJ8_31510: phosphoenolpyruvate-protein phosphotransferase [K08483; EC 2.7.3.9]
* MJ8_56530: phosphoenolpyruvate-dependent phosphotransferase system [K08484; EC 2.7.3.9]
